A KEGG organism pathway
Organism: Mesorhizobium sp. NBSH29
The steps and any description are KEGG's general ones. This genome's genes are matched to them by orthology.
Only part of this genome's gene assignments is listed here.

Reactions:
- 3-Indoleacetonitrile => (Indol-3-yl)acetamide. (Indol-3-yl)acetamide <=> 3-Indoleacetonitrile + H2O (R04020, EC 4.2.1.84). Catalysed by nitrile hydratase subunit alpha: nthA (GA830_16375); nitrile hydratase subunit beta: nthB (GA830_16370).
- 2-Oxoadipate => Glutaryl-CoA. 2-Oxoadipate + CoA + NAD+ <=> Glutaryl-CoA + CO2 + NADH + H+ (R01933, EC 1.2.1.-). Catalysed by 2-oxoglutarate dehydrogenase E2 component (dihydrolipoamide succinyltransferase): odhB (GA830_04215).

The pathway described above: Tryptophan metabolism - Mesorhizobium sp. NBSH29
KEGG pathway mesn00380
Class: Metabolism > Amino acid metabolism
